One subsystem of AGORA2 Helicobacter pylori Rif1, a genome-scale metabolic model of Helicobacter pylori Rif1, version 2.01: 16 reactions and 13 genes.
Reactions are grouped by the subsystem they have in other AGORA2 strains.

1. arabinose isomerase, EC 5.3.1.3
   D-Arabinose <-> D-ribulose  (cytoplasm)

2. D-ribulokinase (reversible), EC 2.7.1.16, 2.7.1.47
   ATP + D-ribulose <-> ADP + H+ + D-ribulose 5-phosphate(2-)  (cytoplasm)
   Genes: C695_RS00550

3. Ribulose 5-Phosphate 3-Epimerase, EC 5.1.3.1
   D-ribulose 5-phosphate(2-) <-> D-xylulose 5-phosphate(2-)  (cytoplasm)
   Genes: C695_RS07130 or WP_000861474.1

4. D-xylulose-5-phosphate:thiamin diphosphate glycolaldehydetransferase
   H+ + Thiamine diphosphate + D-xylulose 5-phosphate(2-) <-> alpha,beta-Dihydroxyethyl-ThDP + Glyceraldehyde 3-phosphate  (cytoplasm)
   Genes: WP_001863059.1

5. Transaldolase, EC 2.2.1.2
   Glyceraldehyde 3-phosphate + Sedoheptulose 7-phosphate <-> D-Erythrose 4-phosphate + D-Fructose 6-phosphate  (cytoplasm)
   Genes: 1234365.3.1581_41.peg

6. Sedoheptulose 1,7-bisphosphate D-glyceraldehyde-3-phosphate-lyase, EC 4.1.2.13
   Sedoheptulose 1,7-bisphosphate <-> Dihydroxyacetone phosphate + D-Erythrose 4-phosphate  (cytoplasm)
   Genes: C695_RS00910

7. Transketolase, EC 2.2.1.1
   D-Erythrose 4-phosphate + D-xylulose 5-phosphate(2-) <-> D-Fructose 6-phosphate + Glyceraldehyde 3-phosphate  (cytoplasm)
   Genes: 1234365.3.1140_42.peg

8. Transketolase, EC 2.2.1.1
   alpha-D-Ribose 5-phosphate + D-xylulose 5-phosphate(2-) <-> Glyceraldehyde 3-phosphate + Sedoheptulose 7-phosphate  (cytoplasm)
   Genes: 1234365.3.1140_42.peg

9. Glucose dehydrogenase (ubiquinone-8 as acceptor), periplasmatic
   D-glucose [periplasm] + H2O [periplasm] + Ubiquinone-8 [cytoplasm] -> D-gluconate [periplasm] + H+ [periplasm] + Ubiquinol-8 [cytoplasm]

10. gluconokinase, EC 2.7.1.12
   ATP + D-gluconate -> 6-Phospho-D-gluconate + ADP + H+  (cytoplasm)

11. 6-phosphogluconate dehydratase, EC 4.2.1.12
   6-Phospho-D-gluconate -> 2-Dehydro-3-deoxy-D-gluconate 6-phosphate + H2O  (cytoplasm)
   Genes: 1234365.3.1152_2.peg

12. 2-dehydro-3-deoxy-phosphogluconate aldolase, EC 4.1.2.14
   2-Dehydro-3-deoxy-D-gluconate 6-phosphate -> Glyceraldehyde 3-phosphate + Pyruvate  (cytoplasm)

13. 6-Phosphogluconolactonase, EC 3.1.1.31
   6-phospho-D-glucono-1,5-lactone + H2O -> 6-Phospho-D-gluconate + H+  (cytoplasm)
   Genes: 1234365.3.1154_31.peg

14. Phosphopentomutase, EC 5.4.2.-, 5.4.2.2, 5.4.2.7
   alpha-D-Ribose 1-phosphate <-> alpha-D-Ribose 5-phosphate  (cytoplasm)
   Genes: C695_RS06055 or WP_001172180.1

15. Phosphoribosylpyrophosphate Synthetase, EC 2.7.6.1
   ATP + alpha-D-Ribose 5-phosphate <-> AMP + H+ + 5-Phospho-alpha-D-ribose 1-diphosphate  (cytoplasm)
   Genes: C695_RS03770 or WP_001863453.1

16. 2-Deoxy-D-Ribose 1-Phosphate 1, 5-Phosphomutase Ec:5.4.2.7
   2-Deoxy-D-ribose 1-phosphate <-> 2-deoxy-D-ribose 5-phosphate(2-)  (cytoplasm)
   Genes: C695_RS06055 or WP_001172180.1

Subsystem: Pentose phosphate pathway